A KEGG organism pathway
Organism: Escherichia coli O103:H2 12009 (EHEC) (Prokaryotes > Bacteria > Enterobacteria > Escherichia) (part 5 of 10)
Projected from a reference pathway through KEGG orthologs, so not all of it need apply to this organism.

## Reaction sequence 54
5) Adenylated molybdopterin <=> Molybdoenzyme molybdenum cofactor. Adenylated molybdopterin + Molybdate <=> Molybdoenzyme molybdenum cofactor + AMP + H2O (R09735, EC 2.10.1.1). Catalysed by molybdopterin molybdotransferase: moeA (ECO103_0871).

## Reaction sequence 55
1) Uracil <=> (Z)-3-Ureidoacrylate peracid. Uracil + Reduced FMN + Oxygen <=> (Z)-3-Ureidoacrylate peracid + FMN (R09936, EC 1.14.99.46). Catalysed by pyrimidine oxygenase: ycdM (ECO103_1058); flavin reductase: ycdH (ECO103_1053).
2) (Z)-3-Ureidoacrylate peracid <=> (Z)-3-Peroxyaminoacrylate. (Z)-3-Ureidoacrylate peracid + H2O <=> (Z)-3-Peroxyaminoacrylate + Carbamate (R09947, EC 3.5.1.110). Catalysed by ureidoacrylate peracid hydrolase: ycdL (ECO103_1057).
3) (Z)-3-Peroxyaminoacrylate <=> Aminoacrylate (R09982). Catalysed by aminoacrylate peracid reductase: ycdK (ECO103_1056).
4) Aminoacrylate <=> 3-Oxopropanoate. Aminoacrylate + H2O <=> 3-Oxopropanoate + Ammonia (R09983, EC 3.5.1.-). Catalysed by aminoacrylate hydrolase: rarA (ECO103_1055).
5) 3-Oxopropanoate <=> 3-Hydroxypropanoate. 3-Hydroxypropanoate + NADP+ <=> 3-Oxopropanoate + NADPH + H+ (R09289, EC 1.1.1.-). Catalysed by 3-hydroxypropanoate dehydrogenase: ycdI (ECO103_1054); 3-hydroxy acid dehydrogenase / malonic semialdehyde reductase: ydfG (ECO103_1677).

## Reaction sequence 56
1) L-Glutamate <=> 4-Aminobutanoate. L-Glutamate <=> 4-Aminobutanoate + CO2 (R00261, EC 4.1.1.15). Catalysed by glutamate decarboxylase: gadB, gadA.
2) 4-Aminobutanoate <=> Succinate semialdehyde. 4-Aminobutanoate + 2-Oxoglutarate <=> Succinate semialdehyde + L-Glutamate (R01648, EC 2.6.1.19). Catalysed by 4-aminobutyrate aminotransferase: puuE (ECO103_1466); 4-aminobutyrate aminotransferase / (S)-3-amino-2-methylpropionate transaminase / 5-aminovalerate transaminase: gabT.
3) Succinate semialdehyde <=> Succinate. Succinate semialdehyde + NAD+ + H2O <=> Succinate + NADH + H+ (R00713, EC 1.2.1.16, 1.2.1.24). Catalysed by succinate-semialdehyde dehydrogenase / glutarate-semialdehyde dehydrogenase: gabD; succinate-semialdehyde dehydrogenase: yneI (ECO103_1655). Alternatively: Succinate semialdehyde + NADP+ + H2O <=> Succinate + NADPH + H+ (R00714, EC 1.2.1.16, 1.2.1.79). Catalysed by succinate-semialdehyde dehydrogenase / glutarate-semialdehyde dehydrogenase: gabD; succinate-semialdehyde dehydrogenase: yneI.

## Reaction sequence 57
1) IMP <=> N6-(1,2-Dicarboxyethyl)-AMP. GTP + IMP + L-Aspartate <=> GDP + Orthophosphate + N6-(1,2-Dicarboxyethyl)-AMP (R01135, EC 6.3.4.4). Catalysed by adenylosuccinate synthase: purA (ECO103_4970).
2) N6-(1,2-Dicarboxyethyl)-AMP <=> AMP. N6-(1,2-Dicarboxyethyl)-AMP <=> Fumarate + AMP (R01083, EC 4.3.2.2). Catalysed by adenylosuccinate lyase: purB.
3) AMP <=> ADP. ATP + AMP <=> 2 ADP (R00127, EC 2.7.4.3). Catalysed by adenylate kinase: adk (ECO103_0450).
4) ADP <=> ATP. ATP + NDP <=> ADP + Nucleoside triphosphate (R00331, EC 2.7.4.6). Catalysed by nucleoside-diphosphate kinase: ndk.

## Reaction sequence 58
1) L-Arginine <=> Agmatine. L-Arginine <=> Agmatine + CO2 (R00566, EC 4.1.1.19). Catalysed by arginine decarboxylase: adiA (ECO103_4869); arginine decarboxylase: speA (ECO103_3518).
2) Agmatine <=> Putrescine. Agmatine + H2O <=> Putrescine + Urea (R01157, EC 3.5.3.11). Catalysed by agmatinase: speB (ECO103_3517).
3) New starting compound: S-Adenosyl-L-methionine <=> S-Adenosylmethioninamine. S-Adenosyl-L-methionine + H+ <=> S-Adenosylmethioninamine + CO2 (R00178, EC 4.1.1.50). Catalysed by S-adenosylmethionine decarboxylase: speD (ECO103_0120).
4) S-Adenosylmethioninamine + Putrescine <=> Spermidine. S-Adenosylmethioninamine + Putrescine <=> 5'-Methylthioadenosine + Spermidine (R01920, EC 2.5.1.16). Catalysed by spermidine synthase: speE (ECO103_0121).

## Reaction sequence 59
1) D-Ribulose 5-phosphate <=> D-Arabinose 5-phosphate. D-Arabinose 5-phosphate <=> D-Ribulose 5-phosphate (R01530, EC 5.3.1.13). Catalysed by arabinose-5-phosphate isomerase: kdsD (ECO103_3944).
2) D-Arabinose 5-phosphate <=> 3-Deoxy-D-manno-octulosonate 8-phosphate. 3-Deoxy-D-manno-octulosonate 8-phosphate + Orthophosphate <=> Phosphoenolpyruvate + D-Arabinose 5-phosphate + H2O (R03254, EC 2.5.1.55). Catalysed by 2-dehydro-3-deoxyphosphooctonate aldolase (KDO 8-P synthase): kdsA (ECO103_1317).
3) 3-Deoxy-D-manno-octulosonate 8-phosphate <=> 3-Deoxy-D-manno-octulosonate. 3-Deoxy-D-manno-octulosonate 8-phosphate + H2O <=> 3-Deoxy-D-manno-octulosonate + Orthophosphate (R03350, EC 3.1.3.45). Catalysed by 3-deoxy-D-manno-octulosonate 8-phosphate phosphatase (KDO 8-P phosphatase): kdsC (ECO103_3945).
4) 3-Deoxy-D-manno-octulosonate <=> CMP-3-deoxy-D-manno-octulosonate. CTP + 3-Deoxy-D-manno-octulosonate <=> Diphosphate + CMP-3-deoxy-D-manno-octulosonate (R03351, EC 2.7.7.38). Catalysed by 3-deoxy-manno-octulosonate cytidylyltransferase (CMP-KDO synthetase): kdsB (ECO103_0962).

## Reaction sequence 60
1) Sulfate <=> Adenylyl sulfate. ATP + Sulfate <=> Diphosphate + Adenylyl sulfate (R00529, EC 2.7.7.4). Catalysed by sulfate adenylyltransferase subunit 1: cysN (ECO103_3293); sulfate adenylyltransferase subunit 2: cysD (ECO103_3294).
2) Adenylyl sulfate <=> 3'-Phosphoadenylyl sulfate. ATP + Adenylyl sulfate <=> ADP + 3'-Phosphoadenylyl sulfate (R00509, EC 2.7.1.25). Catalysed by adenylylsulfate kinase: cysC (ECO103_3292).
3) 3'-Phosphoadenylyl sulfate <=> Sulfite. Thioredoxin + 3'-Phosphoadenylyl sulfate <=> Thioredoxin disulfide + Sulfite + Adenosine 3',5'-bisphosphate (R02021, EC 1.8.4.8). Catalysed by phosphoadenosine phosphosulfate reductase: cysH (ECO103_3306).
4) Sulfite <=> Hydrogen sulfide. Hydrogen sulfide + 3 NADP+ + 3 H2O <=> Sulfite + 3 NADPH + 3 H+ (R00858, EC 1.8.1.2). Catalysed by sulfite reductase (NADPH) flavoprotein alpha-component: cysJ (ECO103_3308); sulfite reductase (NADPH) hemoprotein beta-component: cysI (ECO103_3307).

## Reaction sequence 61
1) Glycine + Lipoylprotein <=> [Protein]-S8-aminomethyldihydrolipoyllysine + CO2 (R03425, EC 1.4.4.2). Catalysed by glycine cleavage system P protein (glycine dehydrogenase): gcvP (ECO103_3479).
2) [Protein]-S8-aminomethyldihydrolipoyllysine + Tetrahydrofolate <=> Dihydrolipoylprotein + 5,10-Methylenetetrahydrofolate + Ammonia (R04125, EC 2.1.2.10). Catalysed by glycine cleavage system T protein (aminomethyltransferase): gcvT (ECO103_3481).
3) Dihydrolipoylprotein <=> Lipoylprotein. Dihydrolipoylprotein + NAD+ <=> Lipoylprotein + NADH + H+ (R03815, EC 1.8.1.4). Catalysed by dihydrolipoyl dehydrogenase: lpd.
4) From the substrate of step 2: Glycine + Tetrahydrofolate <=> Ammonia + 5,10-Methylenetetrahydrofolate. Glycine + Tetrahydrofolate + NAD+ <=> 5,10-Methylenetetrahydrofolate + Ammonia + CO2 + NADH + H+ (R01221, EC 1.4.1.27). Catalysed by glycine cleavage system P protein (glycine dehydrogenase): gcvP; dihydrolipoyl dehydrogenase: lpd; glycine cleavage system T protein (aminomethyltransferase): gcvT; glycine cleavage system H protein: gcvH (ECO103_3480).

## Reaction sequence 62
1) D-Galactose <=> alpha-D-Galactose (R10619, EC 5.1.3.3). Catalysed by aldose 1-epimerase: galM (ECO103_0744), yihR (ECO103_4292).
2) alpha-D-Galactose <=> alpha-D-Galactose 1-phosphate. ATP + alpha-D-Galactose <=> ADP + alpha-D-Galactose 1-phosphate (R01092, EC 2.7.1.6). Catalysed by galactokinase: galK (ECO103_0745).
3) alpha-D-Galactose 1-phosphate + UDP-glucose <=> UDP-alpha-D-galactose + D-Glucose 1-phosphate. UDP-glucose + alpha-D-Galactose 1-phosphate <=> D-Glucose 1-phosphate + UDP-alpha-D-galactose (R00955, EC 2.7.7.12). Catalysed by UDPglucose--hexose-1-phosphate uridylyltransferase: galT (ECO103_0746).
4) UDP-alpha-D-galactose <=> UDP-glucose. UDP-glucose <=> UDP-alpha-D-galactose (R00291, EC 5.1.3.2). Catalysed by UDP-glucose 4-epimerase: galE (ECO103_0747), ECO103_2509.

## Reaction sequence 63
1) 3-Methyl-2-oxobutanoic acid + Acetyl-CoA <=> alpha-Isopropylmalate. alpha-Isopropylmalate + CoA <=> Acetyl-CoA + 3-Methyl-2-oxobutanoic acid + H2O (R01213, EC 2.3.3.13). Catalysed by 2-isopropylmalate synthase: leuA (ECO103_0076).
2) alpha-Isopropylmalate => (2R,3S)-3-Isopropylmalate. alpha-Isopropylmalate <=> 2-Isopropylmaleate + H2O (R03968, EC 4.2.1.33). Catalysed by 3-isopropylmalate/(R)-2-methylmalate dehydratase large subunit: leuC (ECO103_0074); 3-isopropylmalate/(R)-2-methylmalate dehydratase small subunit: leuD (ECO103_0073). Then: (2R,3S)-3-Isopropylmalate <=> 2-Isopropylmaleate + H2O (R04001, EC 4.2.1.33). Catalysed by 3-isopropylmalate/(R)-2-methylmalate dehydratase large subunit: leuC; 3-isopropylmalate/(R)-2-methylmalate dehydratase small subunit: leuD.
3) (2R,3S)-3-Isopropylmalate <=> 4-Methyl-2-oxopentanoate. (2R,3S)-3-Isopropylmalate + NAD+ <=> (2S)-2-Isopropyl-3-oxosuccinate + NADH + H+ (R04426, EC 1.1.1.85). Catalysed by 3-isopropylmalate dehydrogenase: leuB (ECO103_0075). Then: 4-Methyl-2-oxopentanoate + CO2 <=> (2S)-2-Isopropyl-3-oxosuccinate (R01652). Non-enzymatic.

## Reaction sequence 64 (genes listed for only part of it)
1) Acetyl-CoA <=> Malonyl-CoA. ATP + Acetyl-CoA + HCO3- <=> ADP + Orthophosphate + Malonyl-CoA (R00742, EC 6.4.1.2). Catalysed by acetyl-CoA carboxylase, biotin carboxylase subunit: accC (ECO103_3995); acetyl-CoA carboxylase carboxyl transferase subunit alpha: accA (ECO103_0183); acetyl-CoA carboxylase carboxyl transferase subunit beta: accD (ECO103_2780); acetyl-CoA carboxylase biotin carboxyl carrier protein: accB (ECO103_3994).
2) Malonyl-CoA <=> Malonyl-[acyl-carrier protein]. Malonyl-CoA + Acyl-carrier protein <=> CoA + Malonyl-[acyl-carrier protein] (R01626, EC 2.3.1.39). Catalysed by [acyl-carrier-protein] S-malonyltransferase: fabD (ECO103_1137).
3) From the substrate of step 1: Acetyl-CoA <=> Acetyl-[acyl-carrier protein]. Reaction R01624. No gene is listed for this step.
4) Acetyl-[acyl-carrier protein] + Malonyl-[acyl-carrier protein] <=> Acetoacetyl-[acp]. Reaction R04355 (fabB, fabF), as in step 1 of reaction sequence 1.
* Alternative to steps 3-4: Acetyl-CoA + Malonyl-[acyl-carrier protein] <=> Acetoacetyl-[acp]. Acetyl-CoA + Malonyl-[acyl-carrier protein] <=> Acetoacetyl-[acp] + CoA + CO2 (R10707, EC 2.3.1.180). Catalysed by 3-oxoacyl-[acyl-carrier-protein] synthase III: fabH (ECO103_1136).

## Reaction sequence 65
1) Pyruvate + Thiamin diphosphate => 2-(alpha-Hydroxyethyl)thiamine diphosphate. Pyruvate + Thiamin diphosphate <=> 2-(alpha-Hydroxyethyl)thiamine diphosphate + CO2 (R00014, EC 1.2.4.1, 2.2.1.6). Catalysed by pyruvate dehydrogenase E1 component: aceE (ECO103_0114); acetolactate synthase I/II/III large subunit: ilvI, ilvG, ilvB; acetolactate synthase I/III small subunit: ilvH; acetolactate synthase II small subunit: ilvM.
2) 2-(alpha-Hydroxyethyl)thiamine diphosphate + Enzyme N6-(lipoyl)lysine <=> [Dihydrolipoyllysine-residue acetyltransferase] S-acetyldihydrolipoyllysine + Thiamin diphosphate (R03270, EC 1.2.4.1). Catalysed by pyruvate dehydrogenase E1 component: aceE.
3) [Dihydrolipoyllysine-residue acetyltransferase] S-acetyldihydrolipoyllysine => Acetyl-CoA + Enzyme N6-(dihydrolipoyl)lysine. Acetyl-CoA + Enzyme N6-(dihydrolipoyl)lysine <=> CoA + [Dihydrolipoyllysine-residue acetyltransferase] S-acetyldihydrolipoyllysine (R02569, EC 2.3.1.12). Catalysed by pyruvate dehydrogenase E2 component (dihydrolipoyllysine-residue acetyltransferase): aceF (ECO103_0115).
* Alternative to steps 1-3: Pyruvate <=> Acetyl-CoA. Pyruvate + CoA + NAD+ <=> Acetyl-CoA + CO2 + NADH + H+ (R00209, EC 1.2.1.104). Catalysed by pyruvate dehydrogenase E1 component: aceE; dihydrolipoyl dehydrogenase: lpd; pyruvate dehydrogenase E2 component (dihydrolipoyllysine-residue acetyltransferase): aceF. Alternatively: 2 Reduced ferredoxin + Acetyl-CoA + CO2 + 2 H+ <=> 2 Oxidized ferredoxin + Pyruvate + CoA (R01196, EC 1.2.7.1). Catalysed by pyruvate-ferredoxin/flavodoxin oxidoreductase: ydbK (ECO103_1513). Alternatively: Pyruvate + CoA + Oxidized flavodoxin <=> Acetyl-CoA + CO2 + Reduced flavodoxin (R10866, EC 1.2.8.1). Catalysed by pyruvate-ferredoxin/flavodoxin oxidoreductase: ydbK.
4) Enzyme N6-(dihydrolipoyl)lysine <=> Enzyme N6-(lipoyl)lysine. Reaction R07618 (lpd), as in step 6 of reaction sequence 4.

## Reaction sequence 66 (genes listed for only part of it)
1) D-Glucose 1-phosphate <=> UDP-glucose. UTP + D-Glucose 1-phosphate <=> Diphosphate + UDP-glucose (R00289, EC 2.7.7.9). Catalysed by UTP--glucose-1-phosphate uridylyltransferase: galU (ECO103_1338), galF (ECO103_2521).
2) UDP-glucose <=> Amylose. Reaction R00292. No gene is listed for this step.
3) From the substrate of step 1: D-Glucose 1-phosphate <=> ADP-glucose. ATP + D-Glucose 1-phosphate <=> Diphosphate + ADP-glucose (R00948, EC 2.7.7.27). Catalysed by glucose-1-phosphate adenylyltransferase: glgC (ECO103_4151).
4) ADP-glucose <=> Amylose. ADP-glucose + Amylose <=> ADP + Amylose (R02421, EC 2.4.1.21). Catalysed by starch synthase: glgA (ECO103_4150).
5) Amylose <=> Starch (R02110, EC 2.4.1.18). Catalysed by 1,4-alpha-glucan branching enzyme: glgB (ECO103_4153).

## Reaction sequence 67
1) Octanoyl-[acp] <=> [Lipoyl-carrier protein E2]-N6-octanoyl-L-lysine. Octanoyl-[acp] + Lipoyl-carrier protein E2 <=> [Lipoyl-carrier protein E2]-N6-octanoyl-L-lysine + Acyl-carrier protein (R12427, EC 2.3.1.181). Catalysed by lipoyl(octanoyl) transferase: lipB (ECO103_0637).
2) [Lipoyl-carrier protein E2]-N6-octanoyl-L-lysine <=> Enzyme N6-(dihydrolipoyl)lysine. [Lipoyl-carrier protein E2]-N6-octanoyl-L-lysine + [Fe-S] cluster scaffold protein carrying a [4Fe-4S]2+ cluster + 2 S-Adenosyl-L-methionine + 2 Reduced [2Fe-2S] ferredoxin + 8 H+ <=> Enzyme N6-(dihydrolipoyl)lysine + [Fe-S] cluster scaffold protein + 2 Hydrogen sulfide + 4 Fe2+ + 2 L-Methionine + 2 5'-Deoxyadenosine + 2 Oxidized [2Fe-2S] ferredoxin (R12423, EC 2.8.1.8). Catalysed by lipoyl synthase: lipA (ECO103_0635).
3) From the substrate of step 1: Octanoyl-[acp] <=> [Glycine cleavage system H]-N6-octanoyl-L-lysine. Octanoyl-[acp] + Glycine cleavage system H <=> [Glycine cleavage system H]-N6-octanoyl-L-lysine + Acyl-carrier protein (R12428, EC 2.3.1.181). Catalysed by lipoyl(octanoyl) transferase: lipB.
4) [Glycine cleavage system H]-N6-octanoyl-L-lysine <=> Dihydrolipoylprotein. [Glycine cleavage system H]-N6-octanoyl-L-lysine + [Fe-S] cluster scaffold protein carrying a [4Fe-4S]2+ cluster + 2 S-Adenosyl-L-methionine + 2 Reduced [2Fe-2S] ferredoxin + 8 H+ <=> Dihydrolipoylprotein + [Fe-S] cluster scaffold protein + 2 Hydrogen sulfide + 4 Fe2+ + 2 L-Methionine + 2 5'-Deoxyadenosine + 2 Oxidized [2Fe-2S] ferredoxin (R12424, EC 2.8.1.8). Catalysed by lipoyl synthase: lipA.

## Reaction sequence 68
1) GMP <=> Guanosine. GMP + H2O <=> Guanosine + Orthophosphate (R01227, EC 3.1.3.5, 3.1.3.-). Catalysed by 5'-nucleotidase: nagD; 5'/3'-nucleotidase: surE; 5'-nucleotidase / UDP-sugar diphosphatase: ushA; GMP/IMP 5'-nucleotidase: yrfG.
2) Guanosine <=> Guanine. Guanosine + Orthophosphate <=> Guanine + alpha-D-Ribose 1-phosphate (R02147, EC 2.4.2.1). Catalysed by purine-nucleoside phosphorylase: xapA; purine-nucleoside phosphorylase: deoD; purine-nucleoside/S-methyl-5'-thioadenosine phosphorylase / adenosine deaminase: yfiH; purine/pyrimidine-nucleoside phosphorylase: yaiE.
3) Guanine <=> Xanthine. Guanine + H2O <=> Xanthine + Ammonia (R01676, EC 3.5.4.3). Catalysed by guanine deaminase: guaD (ECO103_3458).
4) Xanthine <=> Urate. Reaction R02103 (xdhA, yagR, yagS, xdhB, xdhC, yagT), as in step 7 of reaction sequence 37.

## Reaction sequence 69
1) 5-(2-Hydroxyethyl)-4-methylthiazole <=> 4-Methyl-5-(2-phosphooxyethyl)thiazole. ATP + 5-(2-Hydroxyethyl)-4-methylthiazole <=> ADP + 4-Methyl-5-(2-phosphooxyethyl)thiazole (R04448, EC 2.7.1.50). Catalysed by hydroxyethylthiazole kinase: thiM (ECO103_2580).
2) New starting compound: 4-Amino-5-hydroxymethyl-2-methylpyrimidine <=> 4-Amino-2-methyl-5-(phosphooxymethyl)pyrimidine. ATP + 4-Amino-5-hydroxymethyl-2-methylpyrimidine <=> ADP + 4-Amino-2-methyl-5-(phosphooxymethyl)pyrimidine (R03471, EC 2.7.1.49). Catalysed by hydroxymethylpyrimidine/phosphomethylpyrimidine kinase: thiD.
3) 4-Amino-2-methyl-5-(phosphooxymethyl)pyrimidine <=> 4-Amino-5-hydroxymethyl-2-methylpyrimidine diphosphate. Reaction R04509 (thiD), as in step 7 of reaction sequence 20.
4) 4-Amino-5-hydroxymethyl-2-methylpyrimidine diphosphate + 4-Methyl-5-(2-phosphooxyethyl)thiazole <=> Thiamin monophosphate. 4-Amino-5-hydroxymethyl-2-methylpyrimidine diphosphate + 4-Methyl-5-(2-phosphooxyethyl)thiazole <=> Diphosphate + Thiamin monophosphate (R03223, EC 2.5.1.3). Catalysed by thiamine-phosphate pyrophosphorylase: thiE.

## Reaction sequence 70
1) D-Glucose 1-phosphate <=> dTDP-glucose. dTTP + D-Glucose 1-phosphate <=> Diphosphate + dTDP-glucose (R02328, EC 2.7.7.24). Catalysed by glucose-1-phosphate thymidylyltransferase: rmlA (ECO103_2519), rffH (ECO103_4375).
2) dTDP-glucose <=> dTDP-4-oxo-6-deoxy-D-glucose. dTDP-glucose <=> dTDP-4-oxo-6-deoxy-D-glucose + H2O (R06513, EC 4.2.1.46). Catalysed by dTDP-glucose 4,6-dehydratase: rmlB (ECO103_2520), rffG (ECO103_4376).
3) dTDP-4-oxo-6-deoxy-D-glucose <=> dTDP-4-amino-4,6-dideoxy-D-galactose. dTDP-4-amino-4,6-dideoxy-D-galactose + 2-Oxoglutarate <=> dTDP-4-oxo-6-deoxy-D-glucose + L-Glutamate (R04438, EC 2.6.1.59). Catalysed by dTDP-4-amino-4,6-dideoxygalactose transaminase: rffA (ECO103_4373).
4) dTDP-4-amino-4,6-dideoxy-D-galactose <=> dTDP-4-acetamido-4,6-dideoxy-alpha-D-galactose. Acetyl-CoA + dTDP-4-amino-4,6-dideoxy-D-galactose <=> CoA + dTDP-4-acetamido-4,6-dideoxy-alpha-D-galactose (R10142, EC 2.3.1.210). Catalysed by dTDP-4-amino-4,6-dideoxy-D-galactose acyltransferase: rffC (ECO103_4374).

## Reaction sequence 71
1) 3-Phospho-D-glycerate <=> 3-Phosphonooxypyruvate. 3-Phospho-D-glycerate + NAD+ <=> 3-Phosphonooxypyruvate + NADH + H+ (R01513, EC 1.1.1.95). Catalysed by D-3-phosphoglycerate dehydrogenase / 2-oxoglutarate reductase: serA (ECO103_3488).
2) 3-Phosphonooxypyruvate <=> O-Phospho-L-serine. O-Phospho-L-serine + 2-Oxoglutarate <=> 3-Phosphonooxypyruvate + L-Glutamate (R04173, EC 2.6.1.52). Catalysed by phosphoserine aminotransferase: serC.
3) O-Phospho-L-serine <=> L-Serine. O-Phospho-L-serine + H2O <=> L-Serine + Orthophosphate (R00582, EC 3.1.3.3). Catalysed by phosphoserine phosphatase: serB (ECO103_5249).

## Reaction sequence 72
1) Chorismate <=> Prephenate (R01715, EC 5.4.99.5). Catalysed by chorismate mutase / prephenate dehydratase: pheA (ECO103_3173); chorismate mutase / prephenate dehydrogenase: tyrA (ECO103_3174).
2) Prephenate <=> Phenylpyruvate. Prephenate <=> Phenylpyruvate + H2O + CO2 (R01373, EC 4.2.1.51). Catalysed by chorismate mutase / prephenate dehydratase: pheA.
3) Phenylpyruvate <=> L-Phenylalanine. L-Phenylalanine + 2-Oxoglutarate <=> Phenylpyruvate + L-Glutamate (R00694, EC 2.6.1.1, 2.6.1.57, 2.6.1.9). Catalysed by aspartate aminotransferase: aspC (ECO103_0973); histidinol-phosphate aminotransferase: hisC; aromatic-amino-acid transaminase: tyrB (ECO103_4803).

## Reaction sequence 73
1) Chorismate <=> Prephenate. Reaction R01715 (pheA, tyrA), as in step 1 of reaction sequence 72.
2) Prephenate <=> 3-(4-Hydroxyphenyl)pyruvate. Prephenate + NAD+ <=> 3-(4-Hydroxyphenyl)pyruvate + CO2 + NADH + H+ (R01728, EC 1.3.1.12). Catalysed by chorismate mutase / prephenate dehydrogenase: tyrA.
3) 3-(4-Hydroxyphenyl)pyruvate <=> L-Tyrosine. L-Tyrosine + 2-Oxoglutarate <=> 3-(4-Hydroxyphenyl)pyruvate + L-Glutamate (R00734, EC 2.6.1.1, 2.6.1.57, 2.6.1.9). Catalysed by aspartate aminotransferase: aspC; histidinol-phosphate aminotransferase: hisC; aromatic-amino-acid transaminase: tyrB.

## Reaction sequence 74
1) L-Glutamate <=> L-Glutamyl 5-phosphate. ATP + L-Glutamate <=> ADP + L-Glutamyl 5-phosphate (R00239, EC 2.7.2.11). Catalysed by glutamate 5-kinase: proB (ECO103_0257).
2) L-Glutamyl 5-phosphate <=> L-Glutamate 5-semialdehyde. L-Glutamate 5-semialdehyde + Orthophosphate + NADP+ <=> L-Glutamyl 5-phosphate + NADPH + H+ (R03313, EC 1.2.1.41). Catalysed by glutamate-5-semialdehyde dehydrogenase: proA (ECO103_0258).
3) L-Glutamate 5-semialdehyde <=> (S)-1-Pyrroline-5-carboxylate. L-Glutamate 5-semialdehyde <=> (S)-1-Pyrroline-5-carboxylate + H2O (R03314). Non-enzymatic.
4) (S)-1-Pyrroline-5-carboxylate <=> L-Proline. L-Proline + NADP+ <=> (S)-1-Pyrroline-5-carboxylate + NADPH + H+ (R01251, EC 1.5.1.2). Catalysed by pyrroline-5-carboxylate reductase: proC (ECO103_0361).

## Reaction sequence 75
1) Choline <=> Betaine aldehyde. Choline + Acceptor <=> Betaine aldehyde + Reduced acceptor (R01025, EC 1.1.99.1). Catalysed by choline dehydrogenase: betA (ECO103_0288).
2) Betaine aldehyde <=> Betaine. Betaine aldehyde + NAD+ + H2O <=> Betaine + NADH + 2 H+ (R02565, EC 1.2.1.8). Catalysed by betaine-aldehyde dehydrogenase: betB (ECO103_0289). Alternatively: Betaine aldehyde + NADP+ + H2O <=> Betaine + NADPH + 2 H+ (R02566, EC 1.2.1.8). Catalysed by betaine-aldehyde dehydrogenase: betB.

## Reaction sequence 76
1) Phosphatidate <=> CDP-diacylglycerol. CTP + Phosphatidate <=> Diphosphate + CDP-diacylglycerol (R01799, EC 2.7.7.41). Catalysed by phosphatidate cytidylyltransferase: cdsA (ECO103_0173), ynbB (ECO103_1541).
2) CDP-diacylglycerol <=> Phosphatidylserine. CDP-diacylglycerol + L-Serine <=> CMP + Phosphatidylserine (R01800, EC 2.7.8.8). Catalysed by CDP-diacylglycerol---serine O-phosphatidyltransferase: pssA (ECO103_3164).
3) Phosphatidylserine <=> Phosphatidylethanolamine. Phosphatidylserine <=> Phosphatidylethanolamine + CO2 (R02055, EC 4.1.1.65). Catalysed by phosphatidylserine decarboxylase: psd (ECO103_4956).

## Reaction sequence 77
1) Carbamoyl phosphate + L-Ornithine <=> L-Citrulline. Carbamoyl phosphate + L-Ornithine <=> Orthophosphate + L-Citrulline (R01398, EC 2.1.3.3). Catalysed by ornithine carbamoyltransferase: argI (ECO103_5050).
2) L-Citrulline + L-Aspartate <=> N-(L-Arginino)succinate. ATP + L-Citrulline + L-Aspartate <=> AMP + Diphosphate + N-(L-Arginino)succinate (R01954, EC 6.3.4.5). Catalysed by argininosuccinate synthase: argG (ECO103_3920).
3) N-(L-Arginino)succinate <=> L-Arginine + Fumarate. N-(L-Arginino)succinate <=> Fumarate + L-Arginine (R01086, EC 4.3.2.1). Catalysed by argininosuccinate lyase: argH (ECO103_4716).

## Reaction sequence 78
1) 6-Sulfo-beta-D-quinovose <=> 6-Deoxy-6-sulfo-D-fructose (R10765, EC 5.3.1.31). Catalysed by sulfoquinovose isomerase: yihS (ECO103_4291).
2) 6-Deoxy-6-sulfo-D-fructose <=> 6-Deoxy-6-sulfo-D-fructose 1-phosphate. ATP + 6-Deoxy-6-sulfo-D-fructose <=> ADP + 6-Deoxy-6-sulfo-D-fructose 1-phosphate (R10970, EC 2.7.1.184). Catalysed by sulfofructose kinase: yihV (ECO103_4288).
3) 6-Deoxy-6-sulfo-D-fructose 1-phosphate <=> (2S)-3-Sulfolactaldehyde. 6-Deoxy-6-sulfo-D-fructose 1-phosphate <=> Glycerone phosphate + (2S)-3-Sulfolactaldehyde (R10760, EC 4.1.2.57). Catalysed by sulfofructosephosphate aldolase: yihT (ECO103_4290).
4) (2S)-3-Sulfolactaldehyde <=> (2S)-2,3-Dihydroxypropane-1-sulfonate. (2S)-2,3-Dihydroxypropane-1-sulfonate + NAD+ <=> (2S)-3-Sulfolactaldehyde + NADH + H+ (R10719, EC 1.1.1.373). Catalysed by 4-hydroxybutyrate dehydrogenase / sulfolactaldehyde 3-reductase: yihU (ECO103_4289).

## Reaction sequence 79
1) D-Fructose 6-phosphate <=> D-Mannose 6-phosphate. D-Mannose 6-phosphate <=> D-Fructose 6-phosphate (R00772, EC 5.3.1.8). Catalysed by mannose-6-phosphate isomerase: manA (ECO103_1753).
2) D-Mannose 6-phosphate <=> D-Mannose 1-phosphate (R01818, EC 5.4.2.8). Catalysed by phosphomannomutase: cpsG (ECO103_2527).
3) D-Mannose 1-phosphate <=> GDP-mannose. GTP + D-Mannose 1-phosphate <=> Diphosphate + GDP-mannose (R00885, EC 2.7.7.13). Catalysed by mannose-1-phosphate guanylyltransferase: cpsB (ECO103_2528).

## Reaction sequence 80
1) L-Serine <=> O-Acetyl-L-serine. L-Serine + Acetyl-CoA <=> O-Acetyl-L-serine + CoA (R00586, EC 2.3.1.30). Catalysed by serine O-acetyltransferase: cysE (ECO103_4572).
2) O-Acetyl-L-serine + Hydrogen sulfide <=> L-Cysteine. O-Acetyl-L-serine + Hydrogen sulfide <=> L-Cysteine + Acetate (R00897, EC 2.5.1.47). Catalysed by cysteine synthase: cysK (ECO103_2933).

## Reaction sequence 81 (genes listed for only part of it)
1) Dimethylallyl diphosphate + Isopentenyl diphosphate <=> Geranyl diphosphate. Dimethylallyl diphosphate + Isopentenyl diphosphate <=> Diphosphate + Geranyl diphosphate (R01658, EC 2.5.1.1). Catalysed by farnesyl diphosphate synthase: ispA (ECO103_0395).
2) Geranyl diphosphate + Isopentenyl diphosphate <=> trans,trans-Farnesyl diphosphate. Geranyl diphosphate + Isopentenyl diphosphate <=> Diphosphate + trans,trans-Farnesyl diphosphate (R02003, EC 2.5.1.10). Catalysed by farnesyl diphosphate synthase: ispA.
3) trans,trans-Farnesyl diphosphate + Isopentenyl diphosphate <=> Geranylgeranyl diphosphate. Reaction R02061. No gene is listed for this step.

## Reaction sequence 82
1) L-Glutamate <=> gamma-L-Glutamyl-L-cysteine. ATP + L-Glutamate + L-Cysteine <=> ADP + Orthophosphate + gamma-L-Glutamyl-L-cysteine (R00894, EC 6.3.2.2). Catalysed by glutamate---cysteine ligase: gshA (ECO103_3228); glutamate---cysteine ligase / carboxylate-amine ligase: ybdK (ECO103_0586).
2) gamma-L-Glutamyl-L-cysteine <=> Glutathione. ATP + gamma-L-Glutamyl-L-cysteine + Glycine <=> ADP + Orthophosphate + Glutathione (R00497, EC 6.3.2.3). Catalysed by glutathione synthase: gshB (ECO103_3527).

## Reaction sequence 83
1) Acetyl-CoA <=> Acetyl phosphate. Acetyl-CoA + Orthophosphate <=> CoA + Acetyl phosphate (R00230, EC 2.3.1.8). Catalysed by phosphotransacetylase: eutI (ECO103_2967); phosphate acetyltransferase: pta (ECO103_2761).
2) Acetyl phosphate <=> Acetate. ATP + Acetate <=> ADP + Acetyl phosphate (R00315, EC 2.7.2.1). Catalysed by acetate kinase: ackA (ECO103_2760).

## Reaction sequence 84
1) Starch <=> D-Glucose 1-phosphate. Starch + Orthophosphate <=> Amylose + D-Glucose 1-phosphate (R02111, EC 2.4.1.1). Catalysed by glycogen phosphorylase: malP (ECO103_4135), glgP (ECO103_4149); 4-alpha-glucanotransferase: malQ (ECO103_4134); glycogen debranching enzyme: glgX (ECO103_4152).
2) D-Glucose 1-phosphate <=> D-Glucose 6-phosphate (R08639, EC 5.4.2.2). Catalysed by phosphoglucomutase: pgm (ECO103_0685).

## Reaction sequence 85
1) L-Proline <=> (S)-1-Pyrroline-5-carboxylate. L-Proline + Quinone <=> (S)-1-Pyrroline-5-carboxylate + Hydroquinone (R01253, EC 1.5.5.2). Catalysed by RHH-type transcriptional regulator, proline utilization regulon repressor / proline dehydrogenase / delta 1-pyrroline-5-carboxylate dehydrogenase: putA (ECO103_1060).
2) (S)-1-Pyrroline-5-carboxylate <=> L-Glutamate 5-semialdehyde. L-Glutamate 5-semialdehyde <=> (S)-1-Pyrroline-5-carboxylate + H2O (R03314). Non-enzymatic.
3) L-Glutamate 5-semialdehyde <=> L-Glutamate. L-Glutamate 5-semialdehyde + NADP+ + H2O <=> L-Glutamate + NADPH + H+ (R13148, EC 1.2.1.88). Catalysed by RHH-type transcriptional regulator, proline utilization regulon repressor / proline dehydrogenase / delta 1-pyrroline-5-carboxylate dehydrogenase: putA.

## Reaction sequence 86
1) GDP-mannose <=> GDP-4-dehydro-6-deoxy-D-mannose. GDP-mannose <=> GDP-4-dehydro-6-deoxy-D-mannose + H2O (R00888, EC 4.2.1.47). Catalysed by GDPmannose 4,6-dehydratase: gmd (ECO103_2532).
2) GDP-4-dehydro-6-deoxy-D-mannose <=> GDP-L-fucose. GDP-L-fucose + NADP+ <=> GDP-4-dehydro-6-deoxy-D-mannose + NADPH + H+ (R05692, EC 1.1.1.271). Catalysed by GDP-L-fucose synthase: fcl (ECO103_2531).

## Reaction sequence 87
1) UDP-N-acetyl-alpha-D-glucosamine <=> UDP-N-acetyl-D-mannosamine (R00420, EC 5.1.3.14). Catalysed by UDP-N-acetylglucosamine 2-epimerase (non-hydrolysing): rffE (ECO103_4378).
2) UDP-N-acetyl-D-mannosamine <=> UDP-N-acetyl-D-mannosaminouronate. UDP-N-acetyl-D-mannosamine + 2 NAD+ + H2O <=> UDP-N-acetyl-D-mannosaminouronate + 2 NADH + 2 H+ (R03317, EC 1.1.1.336). Catalysed by UDP-N-acetyl-D-mannosaminuronic acid dehydrogenase: rffD (ECO103_4377).

## Reaction sequence 88 (genes listed for only part of it)
1) CO2 + D-Ribulose 1,5-bisphosphate <=> 3-Phospho-D-glycerate. Reaction R00024. No gene is listed for this step.
2) 3-Phospho-D-glycerate <=> 3-Phospho-D-glyceroyl phosphate. Reaction R01512 (pgk), as in step 7 of reaction sequence 11.
3) 3-Phospho-D-glyceroyl phosphate <=> D-Glyceraldehyde 3-phosphate. Reaction R01061 (gapC, gapA), as in step 6 of reaction sequence 11.
4) D-Glyceraldehyde 3-phosphate <=> Glycerone phosphate. Reaction R01015 (tpiA), as in step 5 of reaction sequence 11.
5) D-Glyceraldehyde 3-phosphate + Glycerone phosphate <=> D-Fructose 1,6-bisphosphate. Reaction R01068 (fbaA, fbaB), as in step 4 of reaction sequence 11.
6) D-Fructose 1,6-bisphosphate <=> D-Fructose 6-phosphate. Reaction R00762 (yggF, glpX, fbp), as in step 8 of reaction sequence 22.
7) D-Fructose 6-phosphate + D-Glyceraldehyde 3-phosphate <=> D-Erythrose 4-phosphate + D-Xylulose 5-phosphate. Reaction R01067 (tktB, tktA), as in step 8 of reaction sequence 6.
8) D-Erythrose 4-phosphate + Glycerone phosphate <=> Sedoheptulose 1,7-bisphosphate. Sedoheptulose 1,7-bisphosphate <=> Glycerone phosphate + D-Erythrose 4-phosphate (R01829, EC 4.1.2.13). Catalysed by fructose-bisphosphate aldolase, class II: fbaA; fructose-bisphosphate aldolase, class I: fbaB.

The pathway described above: Metabolic pathways - Escherichia coli O103:H2 12009 (EHEC)
KEGG pathway eoh01100
